Glucocorticoid biosynthesis in Homo sapiens
Subsystem of ecModel (SysBioChalmers/EnzymeConstrained_humanModels), a genome-scale metabolic model of Homo sapiens. It holds 36 reactions and 8 genes.

- NAD+ + pregnenolone → pmet_HMR_1979 in the cytosol. (arm), encoded by HSD3B1 or HSD3B2.
- 0.0023148 prot_P14060 [extracellular] + pmet_HMR_1979 [cytosol] → H+ [cytosol] + NADH [cytosol] + pregn-5-ene-3,20-dione [cytosol]. (No1), encoded by HSD3B1.
- pregn-5-ene-3,20-dione → pmet_HMR_1980 in the cytosol. (arm), encoded by HSD3B1 or HSD3B2.
- 5.6805e-08 prot_P14060 [extracellular] + pmet_HMR_1980 [cytosol] → progesterone [cytosol]. (No1), encoded by HSD3B1.
- H+ [cytosol] + NADPH [cytosol] + O2 [cytosol] + progesterone [cytosol] + 0.0057511 prot_P05093 [extracellular] → 17alpha-hydroxyprogesterone [cytosol] + H2O [cytosol] + NADP+ [cytosol]. (No1), encoded by CYP17A1.
- 17alpha-hydroxyprogesterone + NADPH + O2 → pmet_HMR_1985 in the cytosol. (arm), encoded by CYP17A1 or BCO2.
- 2.1701e-06 prot_P05093 [extracellular] + pmet_HMR_1985 [cytosol] → 4-androstene-3,17-dione [cytosol] + acetate [cytosol] + H2O [cytosol] + NADP+ [cytosol]. (No1), encoded by CYP17A1.
- 0.052411 prot_Q9BYV7 [extracellular] + pmet_HMR_1985 [cytosol] → 4-androstene-3,17-dione [cytosol] + acetate [cytosol] + H2O [cytosol] + NADP+ [cytosol]. (No2), encoded by BCO2.
- 17alpha-hydroxyprogesterone [cytosol] + H+ [cytosol] + NADPH [cytosol] + O2 [cytosol] + 6.9444e-05 prot_P08686 [extracellular] → 11-deoxycortisol [cytosol] + H2O [cytosol] + NADP+ [cytosol]. (No1), encoded by CYP21A2.
- 5.6805e-08 prot_P26439 [extracellular] + pmet_HMR_1980 [cytosol] → progesterone [cytosol]. (No2), encoded by HSD3B2.
- 0.0023148 prot_P26439 [extracellular] + pmet_HMR_1979 [cytosol] → H+ [cytosol] + NADH [cytosol] + pregn-5-ene-3,20-dione [cytosol]. (No2), encoded by HSD3B2.
- 11-deoxycortisol + H+ + NADPH + O2 → pmet_HMR_1995 in the mitochondria. (arm), encoded by CYP11B1 or CYP11B2.
- 0.0016633 prot_P15538 [extracellular] + pmet_HMR_1995 [mitochondria] → cortisol [mitochondria] + H2O [mitochondria] + NADP+ [mitochondria]. (No1), encoded by CYP11B1.
- cortisol + H+ + 2 NADPH + O2 → pmet_HMR_2000 in the mitochondria. (arm), encoded by CYP17A1 or CYP11B1 or CYP11B2 or BCO2.
- 2.1701e-06 prot_P05093 [extracellular] + pmet_HMR_2000 [mitochondria] → 11beta-hydroxyandrost-4-ene-3,17-dione [mitochondria] + acetate [mitochondria] + 2 H2O [mitochondria] + 2 NADP+ [mitochondria]. (No1), encoded by CYP17A1.
- 0.00018769 prot_P15538 [extracellular] + pmet_HMR_2000 [mitochondria] → 11beta-hydroxyandrost-4-ene-3,17-dione [mitochondria] + acetate [mitochondria] + 2 H2O [mitochondria] + 2 NADP+ [mitochondria]. (No2), encoded by CYP11B1.
- 0.00018769 prot_P19099 [extracellular] + pmet_HMR_2000 [mitochondria] → 11beta-hydroxyandrost-4-ene-3,17-dione [mitochondria] + acetate [mitochondria] + 2 H2O [mitochondria] + 2 NADP+ [mitochondria]. (No3), encoded by CYP11B2.
- 0.052411 prot_Q9BYV7 [extracellular] + pmet_HMR_2000 [mitochondria] → 11beta-hydroxyandrost-4-ene-3,17-dione [mitochondria] + acetate [mitochondria] + 2 H2O [mitochondria] + 2 NADP+ [mitochondria]. (No4), encoded by BCO2.
- 0.0016633 prot_P19099 [extracellular] + pmet_HMR_1995 [mitochondria] → cortisol [mitochondria] + H2O [mitochondria] + NADP+ [mitochondria]. (No2), encoded by CYP11B2.
- cortisol [cytosol] + NADP+ [cytosol] + 0.001462 prot_P28845 [extracellular] → cortisone [cytosol] + H+ [cytosol] + NADPH [cytosol]. (No1), encoded by HSD11B1.
- cortisol + H+ + 2 NADPH + O2 → pmet_HMR_1999 in the cytosol. (arm), encoded by CYP17A1 or CYP11B1 or CYP11B2 or BCO2.
- 2.1701e-06 prot_P05093 [extracellular] + pmet_HMR_1999 [cytosol] → 11beta-hydroxyandrost-4-ene-3,17-dione [cytosol] + acetate [cytosol] + 2 H2O [cytosol] + 2 NADP+ [cytosol]. (No1), encoded by CYP17A1.
- 0.00018769 prot_P15538 [extracellular] + pmet_HMR_1999 [cytosol] → 11beta-hydroxyandrost-4-ene-3,17-dione [cytosol] + acetate [cytosol] + 2 H2O [cytosol] + 2 NADP+ [cytosol]. (No2), encoded by CYP11B1.
- 0.00018769 prot_P19099 [extracellular] + pmet_HMR_1999 [cytosol] → 11beta-hydroxyandrost-4-ene-3,17-dione [cytosol] + acetate [cytosol] + 2 H2O [cytosol] + 2 NADP+ [cytosol]. (No3), encoded by CYP11B2.
- 0.052411 prot_Q9BYV7 [extracellular] + pmet_HMR_1999 [cytosol] → 11beta-hydroxyandrost-4-ene-3,17-dione [cytosol] + acetate [cytosol] + 2 H2O [cytosol] + 2 NADP+ [cytosol]. (No4), encoded by BCO2.
- cortisol + H+ + 2 NADPH + O2 → pmet_HMR_2001 in the endoplasmic reticulum. (arm), encoded by CYP17A1 or CYP11B1 or CYP11B2 or BCO2.
- 2.1701e-06 prot_P05093 [extracellular] + pmet_HMR_2001 [endoplasmic reticulum] → 11beta-hydroxyandrost-4-ene-3,17-dione [endoplasmic reticulum] + acetate [endoplasmic reticulum] + 2 H2O [endoplasmic reticulum] + 2 NADP+ [endoplasmic reticulum]. (No1), encoded by CYP17A1.
- 4-androstene-3,17-dione + acetate + H2O + NADP+ → pmet_HMR_1987_REV in the endoplasmic reticulum. (reversible) (arm), encoded by CYP17A1 or BCO2.
- 2.1701e-06 prot_P05093 [extracellular] + pmet_HMR_1987_REV [endoplasmic reticulum] → 17alpha-hydroxyprogesterone [endoplasmic reticulum] + NADPH [endoplasmic reticulum] + O2 [endoplasmic reticulum]. (reversible) (No1), encoded by CYP17A1.
- 17alpha-hydroxyprogesterone + NADPH + O2 → pmet_HMR_1987 in the endoplasmic reticulum. (arm), encoded by CYP17A1 or BCO2.
- 2.1701e-06 prot_P05093 [extracellular] + pmet_HMR_1987 [endoplasmic reticulum] → 4-androstene-3,17-dione [endoplasmic reticulum] + acetate [endoplasmic reticulum] + H2O [endoplasmic reticulum] + NADP+ [endoplasmic reticulum]. (No1), encoded by CYP17A1.
- 0.052411 prot_Q9BYV7 [extracellular] + pmet_HMR_1987 [endoplasmic reticulum] → 4-androstene-3,17-dione [endoplasmic reticulum] + acetate [endoplasmic reticulum] + H2O [endoplasmic reticulum] + NADP+ [endoplasmic reticulum]. (No2), encoded by BCO2.
- 0.052411 prot_Q9BYV7 [extracellular] + pmet_HMR_1987_REV [endoplasmic reticulum] → 17alpha-hydroxyprogesterone [endoplasmic reticulum] + NADPH [endoplasmic reticulum] + O2 [endoplasmic reticulum]. (reversible) (No2), encoded by BCO2.
- 0.00018769 prot_P15538 [extracellular] + pmet_HMR_2001 [endoplasmic reticulum] → 11beta-hydroxyandrost-4-ene-3,17-dione [endoplasmic reticulum] + acetate [endoplasmic reticulum] + 2 H2O [endoplasmic reticulum] + 2 NADP+ [endoplasmic reticulum]. (No2), encoded by CYP11B1.
- 0.00018769 prot_P19099 [extracellular] + pmet_HMR_2001 [endoplasmic reticulum] → 11beta-hydroxyandrost-4-ene-3,17-dione [endoplasmic reticulum] + acetate [endoplasmic reticulum] + 2 H2O [endoplasmic reticulum] + 2 NADP+ [endoplasmic reticulum]. (No3), encoded by CYP11B2.
- 0.052411 prot_Q9BYV7 [extracellular] + pmet_HMR_2001 [endoplasmic reticulum] → 11beta-hydroxyandrost-4-ene-3,17-dione [endoplasmic reticulum] + acetate [endoplasmic reticulum] + 2 H2O [endoplasmic reticulum] + 2 NADP+ [endoplasmic reticulum]. (No4), encoded by BCO2.

Genes: HSD3B1, HSD3B2, CYP17A1, BCO2, CYP21A2, CYP11B1, CYP11B2, HSD11B1